Lactobacillus sp. WDC04 (Tjmoutinho/Lactobacillus): Reactions with no subsystem (part 1 of 2)
Organism: Paucilactobacillus wasatchensis
283 reactions and 187 genes.

1. N-Acyl-L-aspartate amidohydrolase (rxn00390_c), EC 3.5.1.15
   H2O + N-Acyl-L-aspartate <=> L-Aspartate + Carboxylic acid  (cytosol)
   Genes: 1335616_._4_._peg_._1081

2. aminopeptidase (rxn12637_c), EC 3.4.13.18
   H2O + gly-asp-L <=> Glycine + L-Aspartate  (cytosol)
   Genes: 1335616_._4_._peg_._875 or 1335616_._4_._peg_._331

3. Gly-Phe aminopeptidase (rxn12846_c), EC 3.4.11.2
   H2O + Gly-Phe <=> Glycine + L-Phenylalanine  (cytosol)
   Genes: 1335616_._4_._peg_._875 or 1335616_._4_._peg_._331

4. aminopeptidase (rxn12641_c), EC 3.4.13.18
   H2O + L-alanylglycine <=> Glycine + L-Alanine  (cytosol)
   Genes: 1335616_._4_._peg_._875 or 1335616_._4_._peg_._331

5. Gly-Try aminopeptidase (rxn12847_c), EC 3.4.11.2
   H2O + Gly-Tyr <=> Glycine + L-Tyrosine  (cytosol)
   Genes: 1335616_._4_._peg_._875 or 1335616_._4_._peg_._331

6. aminopeptidase (rxn12646_c), EC 3.4.13.18
   H2O + Gly-Gln <=> Glycine + L-Glutamine  (cytosol)
   Genes: 1335616_._4_._peg_._875 or 1335616_._4_._peg_._331

7. Gly-Cys aminopeptidase (rxn12844_c), EC 3.4.11.2
   H2O + Gly-Cys <=> Glycine + L-Cysteine  (cytosol)
   Genes: 1335616_._4_._peg_._875 or 1335616_._4_._peg_._331

8. methionyl aminopeptidase (rxn12634_c)
   H2O + gly-glu-L <=> L-Glutamate + Glycine  (cytosol)
   Genes: 1335616_._4_._peg_._875 or 1335616_._4_._peg_._331

9. 10-Formyltetrahydrofolate:L-glutamate ligase (ADP-forming) (rxn01210_c), EC 6.3.2.12, 6.3.2.17
   ATP + L-Glutamate + 10-Formyltetrahydrofolate => ADP + Phosphate + H+ + 10-Formyl-THF-L-glutamate  (cytosol)
   Genes: (1335616_._4_._peg_._140 or 1335616_._4_._peg_._1722) and (1335616_._4_._peg_._140 or 1335616_._4_._peg_._1722)

10. methionyl aminopeptidase (rxn12640_c)
   H2O + ala-L-glu-L <=> L-Glutamate + L-Alanine  (cytosol)
   Genes: 1335616_._4_._peg_._875 or 1335616_._4_._peg_._331

11. 4-Hydroxy-L-glutamate:2-oxoglutarate aminotransferase (rxn02339_c), EC 2.6.1.23
   2-Oxoglutarate + 4-Hydroxy-L-glutamate <=> L-Glutamate + 4-Hydroxy-2-oxoglutarate  (cytosol)
   Genes: 1335616_._4_._peg_._406

12. ATP:L-glutamate 1-phosphotransferase (rxn00181_c), EC 2.7.2.13
   ATP + L-Glutamate + H+ <=> ADP + L-Glutamyl 1-phosphate  (cytosol)
   Genes: 1335616_._4_._peg_._463

13. GramPositiveBiomass auto biomass (bio1)
   41.2914 ATP + 0.00793966 NAD + 0.00793966 NADP + 0.00793966 CoA + 0.00793966 FAD + 0.00793966 Pyridoxal phosphate + 0.00793966 S-Adenosyl-L-methionine + 0.261005 L-Glutamate + 0.00793966 Heme + 0.00793966 Mn2+ + 0.409331 Glycine + 0.00793966 Zn2+ + 0.267561 L-Alanine + 0.0424026 GTP + 0.323695 L-Lysine + 0.148326 L-Aspartate + 0.00793966 GSH + 0.00793966 Sulfate + 0.193398 L-Arginine + 0.0261242 CTP + 0.261005 L-Glutamine + 0.216753 L-Serine + 0.00793966 TPP + 0.00793966 Cu2+ + 0.113498 L-Methionine + 0.0282247 UTP + 0.00793966 Ca2+ + 0.0544956 L-Tryptophan + 0.176189 L-Phenylalanine + 41.257 H+ + 0.11104 L-Tyrosine + 0.056954 L-Cysteine + 0.00793966 Tetrahydrofolate + 0.00793966 Cl- + 0.34746 L-Leucine + 0.0161795 dATP + 0.00793966 Putrescine + 0.0819482 L-Histidine + 0.161028 L-Proline + 0.148326 L-Asparagine + 0.00793966 Co2+ + 0.307716 L-Valine + 0.186842 L-Threonine + 0.00793966 Calomide + 0.00793966 10-Formyltetrahydrofolate + 0.00793966 K+ + 0.00793966 Riboflavin + 0.0106967 dGTP + 0.00793966 Mg + 0.00793966 Spermidine + 0.270429 L-Isoleucine + 0.00793966 5-Methyltetrahydrofolate + 0.0106967 dCTP + 0.0161795 TTP + 0.00793966 Siroheme + 0.00180606 Bactoprenyl diphosphate + 0.00793966 Fe2+ + 0.00793966 fe3 + 0.00180606 tcam + 0.00793966 ACP + 0.00793966 2-Demethylmenaquinone 8 + 0.00793966 Menaquinone 8 + 0.00858713 phosphatidylethanolamine dioctadecanoyl + 0.00858713 Phosphatidylglycerol dioctadecanoyl + 0.00793966 Ubiquinone-8 + 0.00180606 Peptidoglycan polymer (n subunits) + 0.00180606 glycerol teichoic acid (n=45), linked, unsubstituted + 0.00180606 glycerol teichoic acid (n=45), linked, D-ala substituted + 0.00180606 glycerol teichoic acid (n=45), linked, glucose substituted + 0.00858713 Diisoheptadecanoylphosphatidylethanolamine + 0.00858713 Dianteisoheptadecanoylphosphatidylethanolamine + 0.00858713 Diisoheptadecanoylphosphatidylglycerol + 0.00858713 Dianteisoheptadecanoylphosphatidylglycerol + 0.00180606 Stearoyllipoteichoic acid (n=24), linked, unsubstituted + 0.00180606 Isoheptadecanoyllipoteichoic acid (n=24), linked, unsubstituted + 0.00180606 Anteisoheptadecanoyllipoteichoic acid (n=24), linked, unsubstituted + 0.00180606 Stearoyllipoteichoic acid (n=24), linked, glucose substituted + 0.00180606 Isoheptadecanoyllipoteichoic acid (n=24), linked, glucose substituted + 0.00180606 Anteisoheptadecanoyllipoteichoic acid (n=24), linked, glucose substituted + 0.00180606 Stearoyllipoteichoic acid (n=24), linked, N-acetyl-D-glucosamine + 0.00180606 Isoheptadecanoyllipoteichoic acid (n=24), linked, N-acetyl-D-glucosamine + 0.00180606 Anteisoheptadecanoyllipoteichoic acid (n=24), linked, N-acetyl-D-glucosamine + 0.00180606 Stearoyllipoteichoic acid (n=24), linked, D-alanine substituted + 0.00180606 Isoheptadecanoyllipoteichoic acid (n=24), linked, D-alanine substituted + 0.00180606 Anteisoheptadecanoyllipoteichoic acid (n=24), linked, D-alanine substituted + 0.00858713 Stearoylcardiolipin (B. subtilis) + 0.00858713 Isoheptadecanoylcardiolipin (B. subtilis) + 0.00858713 Anteisoheptadecanoylcardiolipin (B. subtilis) + Protein biosynthesis + DNA replication + RNA transcription => 45.354 H2O + 41.257 ADP + 41.2491 Phosphate + 0.184899 PPi + 0.00793966 Dimethylbenzimidazole + 0.00793966 Cobinamide + Biomass + 0.00793966 apo-ACP + 0.00722423 Peptidoglycan polymer (n-1 subunits)  (cytosol)

14. Peptidoglycan subunit synthesis (rxn10199_c)
   Undecaprenyl-diphospho-N-acetylmuramoyl--N-acetylglucosamine-L-ala-D-glu-meso-2-6-diaminopimeloyl-D-ala-D-ala + Peptidoglycan polymer (n-1 subunits) <=> Bactoprenyl diphosphate + Peptidoglycan polymer (n subunits)  (cytosol)
   Genes: 1335616_._4_._peg_._1742 or 1335616_._4_._peg_._350

15. Teichoic acid (D-alanine substituted) export (rxn10196_c), EC 3.6.3.40
   Prenol-45n teichoic acid-alanine substituted + Peptidoglycan polymer (n-1 subunits) => H+ + Undecaprenylphosphate + glycerol teichoic acid (n=45), linked, D-ala substituted  (cytosol)

16. Teichoic acid (glucose substituted) export (rxn10195_c), EC 3.6.3.40
   Prenol-45n teichoic acid-glucose substituted + Peptidoglycan polymer (n-1 subunits) => H+ + Undecaprenylphosphate + glycerol teichoic acid (n=45), linked, glucose substituted  (cytosol)

17. Teichoic acid (unsubstituted) export (rxn10194_c), EC 3.6.3.40
   Prenol-45n teichoic acid + Peptidoglycan polymer (n-1 subunits) => H+ + Undecaprenylphosphate + glycerol teichoic acid (n=45), linked, unsubstituted  (cytosol)

18. methionyl aminopeptidase (rxn12644_c)
   H2O + ala-L-Thr-L <=> L-Alanine + L-Threonine  (cytosol)
   Genes: 1335616_._4_._peg_._875 or 1335616_._4_._peg_._331

19. aminopeptidase (rxn12639_c), EC 3.4.13.18
   H2O + Ala-Gln <=> L-Alanine + L-Glutamine  (cytosol)
   Genes: 1335616_._4_._peg_._875 or 1335616_._4_._peg_._331

20. aminopeptidase (rxn12633_c), EC 3.4.13.18
   H2O + ala-L-asp-L <=> L-Alanine + L-Aspartate  (cytosol)
   Genes: 1335616_._4_._peg_._875 or 1335616_._4_._peg_._331

21. aminopeptidase (rxn12642_c), EC 3.4.13.18
   H2O + Ala-His <=> L-Alanine + L-Histidine  (cytosol)
   Genes: 1335616_._4_._peg_._875 or 1335616_._4_._peg_._331

22. methionyl aminopeptidase (rxn12636_c)
   H2O + H+ + met-L-ala-L <=> L-Alanine + L-Methionine  (cytosol)
   Genes: 1335616_._4_._peg_._875 or 1335616_._4_._peg_._331

23. aminopeptidase (rxn12635_c), EC 3.4.13.18
   H2O + Gly-Met <=> Glycine + L-Methionine  (cytosol)
   Genes: 1335616_._4_._peg_._875 or 1335616_._4_._peg_._331

24. Gly-Leu aminopeptidase (rxn12845_c), EC 3.4.11.2
   H2O + Gly-Leu <=> Glycine + L-Leucine  (cytosol)
   Genes: 1335616_._4_._peg_._875 or 1335616_._4_._peg_._331

25. Glycodeoxycholate amidohydrolase (rxn03094_c), EC 3.5.1.24
   H2O + Glycodeoxycholate <=> Glycine + Deoxycholate  (cytosol)
   Genes: 1335616_._4_._peg_._933

26. methionyl aminopeptidase (rxn12645_c)
   H2O + gly-asn-L <=> Glycine + L-Asparagine  (cytosol)
   Genes: 1335616_._4_._peg_._875 or 1335616_._4_._peg_._331

27. Taurodeoxycholate amidohydrolase (rxn03095_c), EC 3.5.1.24
   H2O + Taurodeoxycholate <=> Taurine + Deoxycholate  (cytosol)
   Genes: 1335616_._4_._peg_._933

28. L-Histidinol:NAD+ oxidoreductase (rxn00859_c), EC 1.1.1.23
   H2O + 2 NAD + L-Histidinol <=> 2 NADH + 3 H+ + L-Histidine  (cytosol)
   Genes: 1335616_._4_._peg_._1118 or 1335616_._4_._peg_._1119

29. thiazole phosphate synthesis (rxn09310_c)
   ATP + L-Tyrosine + L-Cysteine + 1-deoxy-D-xylulose5-phosphate => H2O + CO2 + PPi + AMP + L-Alanine + 2 H+ + 4-Methyl-5--2-phosphoethyl-thiazole + 4-Hydroxy-benzylalcohol  (cytosol)
   Genes: 1335616_._4_._peg_._1322

30. O-Acylcarnitine acylhydrolase (rxn06062_c), EC 3.1.1.28
   H2O + O-Acylcarnitine <=> Carboxylic acid + H+ + Carnitine  (cytosol)
   Genes: 1335616_._4_._peg_._1649

31. rxn07056 (rxn07056_c), EC 3.5.1.1, 3.5.1.12, 3.5.1.19
   H2O + Amide <=> NH3 + Carboxylic acid  (cytosol)
   Genes: 1335616_._4_._peg_._1542 or 1335616_._4_._peg_._1811

32. palmitoyl-lipoteichoic acid synthesis (n=24), linked, glucose substituted (rxn10298_c), EC 2.4.1.52
   24 UDP-glucose + Palmitoyllipoteichoic acid (n=24), linked, unsubstituted <=> 24 UDP + Palmitoyllipoteichoic acid (n=24), linked, glucose substituted  (cytosol)
   Genes: 1335616_._4_._peg_._1755 or 1335616_._4_._peg_._803

33. FACOAL160(ISO) (rxn05250_c), EC 6.2.1.3
   ATP + CoA + fa6 => PPi + AMP + fa6coa  (cytosol)
   Genes: 1335616_._4_._peg_._1500 or 1335616_._4_._peg_._1505

34. DNA replication (rxn13783_c)
   => DNA replication  (cytosol)
   Genes: 1335616_._4_._peg_._1148 and 1335616_._4_._peg_._1154 and 1335616_._4_._peg_._1397 and 1335616_._4_._peg_._1406 and 1335616_._4_._peg_._1407 and 1335616_._4_._peg_._1690 and 1335616_._4_._peg_._280 and 1335616_._4_._peg_._380 and 1335616_._4_._peg_._381 and 1335616_._4_._peg_._385 and 1335616_._4_._peg_._848 and 1335616_._4_._peg_._911 and 1335616_._4_._peg_._947 and 1335616_._4_._peg_._963 and 1335616_._4_._peg_._991 and 1335616_._4_._peg_._993 and 1335616_._4_._peg_._994 and 1335616_._4_._peg_._997 and 1335616_._4_._peg_._998

35. ATP:D-ribose-5-phosphate 1-phosphotransferase (rxn00771_c), EC 2.7.1.18
   ATP + H+ + ribose-5-phosphate <=> ADP + Ribose 1,5-bisphosphate  (cytosol)
   Genes: 1335616_._4_._peg_._191

36. Lysophospholipase L1 (2-acylglycerophosphoethanolamine, n-C16:1) (periplasm) (rxn08807_c), EC 3.1.1.5
   H2O + 1-Acyl-sn-glycero-3-phosphoethanolamine hexadec-9-enoyl <=> H+ + Glycerophosphoethanolamine + hexadecenoate  (cytosol)
   Genes: 1335616_._4_._peg_._733

37. Lysophospholipase L2 (2-acylglycerophosphoethanolamine, n-C12:0) (rxn08838_c), EC 3.1.1.5
   H2O + 2-Acyl-sn-glycero-3-phosphoethanolamine dodecanoyl <=> H+ + Glycerophosphoethanolamine + ddca  (cytosol)
   Genes: 1335616_._4_._peg_._733

38. Lysophospholipase L1 (2-acylglycerophosphoethanolamine, n-C18:1) (periplasm) (rxn08809_c), EC 3.1.1.5
   H2O + L-2-Lysophosphatidylethanolamine <=> H+ + Glycerophosphoethanolamine + octadecenoate  (cytosol)
   Genes: 1335616_._4_._peg_._733

39. Lysophospholipase L2 (2-acylglycerophosphoethanolamine, n-C16:0) (rxn08841_c), EC 3.1.1.5
   H2O + 2-Acyl-sn-glycero-3-phosphoethanolamine (n-C16:0) <=> H+ + Palmitate + Glycerophosphoethanolamine  (cytosol)
   Genes: 1335616_._4_._peg_._733

40. Lysophospholipase L1 (2-acylglycerophosphotidate, n-C16:0) (periplasm) (rxn08799_c), EC 3.1.1.5
   H2O + 1-hexadecanoyl-sn-glycerol 3-phosphate <=> 2 H+ + Glycerol-3-phosphate + Palmitate  (cytosol)
   Genes: 1335616_._4_._peg_._733

41. isopentadecanoyl-CDPdiacylglycerol:sn-glycerol-3-phosphate 3-phosphatidyltransferase (rxn10262_c), EC 2.7.8.5
   Glycerol-3-phosphate + CDP-1,2-diisopentadecanoylglycerol <=> CMP + Diisopentadecanoylphosphatidylglycerophosphate  (cytosol)
   Genes: 1335616_._4_._peg_._127

42. Lysophospholipase L2 (2-acylglycerophosphotidate, n-C12:0) (rxn08817_c), EC 3.1.1.5
   H2O + 2-dodecanoyl-sn-glycerol 3-phosphate <=> 2 H+ + Glycerol-3-phosphate + ddca  (cytosol)
   Genes: 1335616_._4_._peg_._733

43. Lysophospholipase L1 (2-acylglycerophosphotidate, n-C12:0) (periplasm) (rxn08796_c), EC 3.1.1.5
   H2O + 1-dodecanoyl-sn-glycerol 3-phosphate <=> H+ + Glycerol-3-phosphate + ddca  (cytosol)
   Genes: 1335616_._4_._peg_._733

44. Lysophospholipase L2 (2-acylglycerophosphotidate, n-C18:1) (rxn08823_c), EC 3.1.1.5
   H2O + 2-octadec-11-enoyl-sn-glycerol 3-phosphate <=> 2 H+ + Glycerol-3-phosphate + octadecenoate  (cytosol)
   Genes: 1335616_._4_._peg_._733

45. Lysophospholipase L1 (2-acylglycerophosphotidate, n-C18:1) (periplasm) (rxn08802_c), EC 3.1.1.5
   H2O + 1-octadec-11-enoyl-sn-glycerol 3-phosphate <=> 2 H+ + Glycerol-3-phosphate + octadecenoate  (cytosol)
   Genes: 1335616_._4_._peg_._733

46. anteisopentadecanoyl-CDPdiacylglycerol:sn-glycerol-3-phosphate 3-phosphatidyltransferase (rxn10263_c), EC 2.7.8.5
   Glycerol-3-phosphate + CDP-1,2-dianteisopentadecanoylglycerol <=> CMP + Dianteisopentadecanoylphosphatidylglycerophosphate  (cytosol)
   Genes: 1335616_._4_._peg_._127

47. Phosphatidylglycerol synthase (n-C16:0) (rxn09111_c), EC 2.7.8.5
   Glycerol-3-phosphate + CDP-1,2-dihexadecanoylglycerol <=> CMP + Phosphatidylglycerophosphate dihexadecanoyl  (cytosol)
   Genes: 1335616_._4_._peg_._127

48. Phosphatidylglycerol synthase (n-C18:1) (rxn09114_c), EC 2.7.8.5
   Glycerol-3-phosphate + CDP-1,2-dioctadec-11-enoylglycerol <=> CMP + Phosphatidylglycerophosphate dioctadec-11-enoyl  (cytosol)
   Genes: 1335616_._4_._peg_._127

49. Lysophospholipase L2 (2-acylglycerophosphotidate, n-C18:0) (rxn08822_c), EC 3.1.1.5
   H2O + 2-octadecanoyl-sn-glycerol 3-phosphate <=> 2 H+ + Glycerol-3-phosphate + ocdca  (cytosol)
   Genes: 1335616_._4_._peg_._733

50. Lysophospholipase L1 (2-acylglycerophosphotidate, n-C18:0) (periplasm) (rxn08801_c), EC 3.1.1.5
   H2O + 1-octadecanoyl-sn-glycerol 3-phosphate <=> H+ + Glycerol-3-phosphate + ocdca  (cytosol)
   Genes: 1335616_._4_._peg_._733

51. isohexadecanoyl-CDPdiacylglycerol:sn-glycerol-3-phosphate 3-phosphatidyltransferase (rxn10264_c), EC 2.7.8.5
   Glycerol-3-phosphate + CDP-1,2-diisohexadecanoylglycerol <=> CMP + Diisohexadecanoylphosphatidylglycerophosphate  (cytosol)
   Genes: 1335616_._4_._peg_._127

52. Lysophospholipase L2 (2-acylglycerophosphotidate, n-C16:1) (rxn08821_c), EC 3.1.1.5
   H2O + 2-hexadec-9-enoyl-sn-glycerol 3-phosphate <=> 2 H+ + Glycerol-3-phosphate + hexadecenoate  (cytosol)
   Genes: 1335616_._4_._peg_._733

53. Phosphatidylglycerol synthase (n-C18:0) (rxn09113_c), EC 2.7.8.5
   Glycerol-3-phosphate + CDP-1,2-dioctadecanoylglycerol <=> CMP + Phosphatidylglycerophosphate dioctadecanoyl  (cytosol)
   Genes: 1335616_._4_._peg_._127

54. phosphatidylglycerol phosphate phosphatase (n-C18:0) (rxn09106_c), EC 3.1.3.27
   H2O + Phosphatidylglycerophosphate dioctadecanoyl => Phosphate + H+ + Phosphatidylglycerol dioctadecanoyl  (cytosol)

55. stearoyl-cardiolipin synthase (rxn10336_c)
   2 Phosphatidylglycerol dioctadecanoyl => Glycerol + Stearoylcardiolipin (B. subtilis)  (cytosol)

56. Lysophospholipase L2 (2-acylglycerophosphotidate, n-C16:0) (rxn08820_c), EC 3.1.1.5
   H2O + 2-hexadecanoyl-sn-glycerol 3-phosphate <=> 2 H+ + Glycerol-3-phosphate + Palmitate  (cytosol)
   Genes: 1335616_._4_._peg_._733

57. Phosphatidylglycerol synthase (n-C14:1) (rxn09110_c), EC 2.7.8.5
   Glycerol-3-phosphate + CDP-1,2-ditetradec-7-enoylglycerol <=> CMP + Phosphatidylglycerophosphate ditetradec-7-enoyl  (cytosol)
   Genes: 1335616_._4_._peg_._127

58. Lysophospholipase L2 (2-acylglycerophosphotidate, n-C14:0) (rxn08818_c), EC 3.1.1.5
   H2O + 2-tetradecanoyl-sn-glycerol 3-phosphate <=> 2 H+ + Glycerol-3-phosphate + Myristic acid  (cytosol)
   Genes: 1335616_._4_._peg_._733

59. anteisoheptadecanoyl-CDPdiacylglycerol:sn-glycerol-3-phosphate 3-phosphatidyltransferase (rxn10260_c), EC 2.7.8.5
   Glycerol-3-phosphate + CDP-1,2-dianteisoheptadecanoylglycerol <=> CMP + Dianteisoheptadecanoylphosphatidylglycerophosphate  (cytosol)
   Genes: 1335616_._4_._peg_._127

60. anteisoheptadecanoyl-Phosphatidylglycerophosphate phosphohydrolase (rxn10266_c), EC 3.1.3.27
   H2O + Dianteisoheptadecanoylphosphatidylglycerophosphate => Phosphate + H+ + Dianteisoheptadecanoylphosphatidylglycerol  (cytosol)

61. anteisoheptadecanoyl-cardiolipin synthase (rxn10338_c)
   2 Dianteisoheptadecanoylphosphatidylglycerol => Glycerol + Anteisoheptadecanoylcardiolipin (B. subtilis)  (cytosol)

62. Phosphatidylglycerol synthase (n-C14:0) (rxn09109_c), EC 2.7.8.5
   Glycerol-3-phosphate + CDP-1,2-ditetradecanoylglycerol <=> CMP + Phosphatidylglycerophosphate ditetradecanoyl  (cytosol)
   Genes: 1335616_._4_._peg_._127

63. isoheptadecanoyl-CDPdiacylglycerol:sn-glycerol-3-phosphate 3-phosphatidyltransferase (rxn10259_c), EC 2.7.8.5
   Glycerol-3-phosphate + CDP-1,2-diisoheptadecanoylglycerol <=> CMP + Diisoheptadecanoylphosphatidylglycerophosphate  (cytosol)
   Genes: 1335616_._4_._peg_._127

64. isoheptadecanoyl-Phosphatidylglycerophosphate phosphohydrolase (rxn10265_c), EC 3.1.3.27
   H2O + Diisoheptadecanoylphosphatidylglycerophosphate => Phosphate + H+ + Diisoheptadecanoylphosphatidylglycerol  (cytosol)

65. isoheptadecanoyl-cardiolipin synthase (rxn10337_c)
   2 Diisoheptadecanoylphosphatidylglycerol => Glycerol + Isoheptadecanoylcardiolipin (B. subtilis)  (cytosol)

66. Lysophospholipase L1 (2-acylglycerophosphotidate, n-C16:1) (periplasm) (rxn08800_c), EC 3.1.1.5
   H2O + 1-hexadec-9-enoyl-sn-glycerol 3-phosphate <=> 2 H+ + Glycerol-3-phosphate + hexadecenoate  (cytosol)
   Genes: 1335616_._4_._peg_._733

67. isotetradecanoyl-CDPdiacylglycerol:sn-glycerol-3-phosphate 3-phosphatidyltransferase (rxn10261_c), EC 2.7.8.5
   Glycerol-3-phosphate + CDP-1,2-diisotetradecanoylglycerol <=> CMP + Diisotetradecanoylphosphatidylglycerophosphate  (cytosol)
   Genes: 1335616_._4_._peg_._127

68. Lysophospholipase L1 (2-acylglycerophosphotidate, n-C14:0) (periplasm) (rxn08797_c), EC 3.1.1.5
   H2O + 1-tetradecanoyl-sn-glycerol 3-phosphate <=> H+ + Glycerol-3-phosphate + Myristic acid  (cytosol)
   Genes: 1335616_._4_._peg_._733

69. Phosphatidylglycerol synthase (n-C12:0) (rxn09108_c), EC 2.7.8.5
   Glycerol-3-phosphate + CDP-1,2-didodecanoylglycerol <=> CMP + Phosphatidylglycerophosphate didodecanoyl  (cytosol)
   Genes: 1335616_._4_._peg_._127

70. Phosphatidylglycerol synthase (n-C16:1) (rxn09112_c), EC 2.7.8.5
   Glycerol-3-phosphate + CDP-1,2-dihexadec-9-enoylglycerol <=> CMP + Phosphatidylglycerophosphate dihexadec-9-enoyl  (cytosol)
   Genes: 1335616_._4_._peg_._127

71. anteisoheptadecanoyl-glycerol-3-phosphate O-acyltransferase (rxn10206_c), EC 2.3.1.15
   Glycerol-3-phosphate + fa12coa => CoA + 1-anteisoheptadecanoyl-sn-glycerol 3-phosphate  (cytosol)

72. anteisoheptadecanoyl-1-acylglycerol-3-phosphate O-acyltransferase (rxn10215_c), EC 2.3.1.51
   fa12coa + 1-anteisoheptadecanoyl-sn-glycerol 3-phosphate => CoA + H+ + 1,2-dianteisoheptadecanoyl-sn-glycerol 3-phosphate  (cytosol)

73. anteisoheptadecanoyl-phosphatidate cytidylyltransferase (rxn10221_c), EC 2.7.7.41
   CTP + 1,2-dianteisoheptadecanoyl-sn-glycerol 3-phosphate <=> PPi + H+ + CDP-1,2-dianteisoheptadecanoylglycerol  (cytosol)
   Genes: 1335616_._4_._peg_._791

74. anteisoheptadecanoyl-CDPdiacylglycerol-serine O-phosphatidyltransferase (rxn10227_c), EC 2.7.8.8
   L-Serine + CDP-1,2-dianteisoheptadecanoylglycerol => CMP + 2 H+ + Dianteisoheptadecanoylphosphatidylserine  (cytosol)

75. anteisoheptadecanoyl-phosphatidylserine decarboxylase (rxn10233_c), EC 4.1.1.65
   2 H+ + Dianteisoheptadecanoylphosphatidylserine => CO2 + Dianteisoheptadecanoylphosphatidylethanolamine  (cytosol)

76. anteisoheptadecanoyl-phosphatidic acid phosphatase (rxn10239_c), EC 3.1.3.4
   H2O + 1,2-dianteisoheptadecanoyl-sn-glycerol 3-phosphate => Phosphate + H+ + 1,2-Dianteisoheptadecanoyl-sn-glycerol  (cytosol)

77. anteisoheptadecanoyl-UDP-glucosyltransferase (monoglucosyl) (rxn10284_c)
   UDP-glucose + 1,2-Dianteisoheptadecanoyl-sn-glycerol => UDP + Monoglucosyl-1,2 dianteisoheptadecanoylglycerol  (cytosol)

78. anteisoheptadecanoyl-UDP-glucosyltransferase (diglucosyl) (rxn10275_c)
   UDP-glucose + Monoglucosyl-1,2 dianteisoheptadecanoylglycerol => UDP + Diglucosyl-1,2 dianteisoheptadecanoylglycerol  (cytosol)

79. anteisoheptadecanoyl-lipoteichoic acid synthesis (n=24), linked, unsubstituted (rxn10293_c), EC 2.7.8.12
   24 CDPglycerol + Diglucosyl-1,2 dianteisoheptadecanoylglycerol => 24 CMP + 24 H+ + Anteisoheptadecanoyllipoteichoic acid (n=24), linked, unsubstituted  (cytosol)

80. anteisoheptadecanoyl-lipoteichoic acid synthesis (n=24), linked, glucose substituted (rxn10302_c), EC 2.4.1.52
   24 UDP-glucose + Anteisoheptadecanoyllipoteichoic acid (n=24), linked, unsubstituted <=> 24 UDP + Anteisoheptadecanoyllipoteichoic acid (n=24), linked, glucose substituted  (cytosol)
   Genes: 1335616_._4_._peg_._1755 or 1335616_._4_._peg_._803

81. anteisoheptadecanoyl-lipoteichoic acid synthesis (n=24), linked, N-acetylglucosamine substituted (rxn10311_c), EC 2.7.8.-
   24 UDP-N-acetylglucosamine + Anteisoheptadecanoyllipoteichoic acid (n=24), linked, unsubstituted => 24 UDP + Anteisoheptadecanoyllipoteichoic acid (n=24), linked, N-acetyl-D-glucosamine  (cytosol)

82. anteisoheptadecanoyl-lipoteichoic acid synthesis (n=24), unlinked, D-alanine substituted (rxn10320_c)
   24 ATP + 24 D-Alanine + Anteisoheptadecanoyllipoteichoic acid (n=24), linked, unsubstituted => 24 PPi + 24 AMP + 48 H+ + Anteisoheptadecanoyllipoteichoic acid (n=24), linked, D-alanine substituted  (cytosol)

83. isoheptadecanoyl-glycerol-3-phosphate O-acyltransferase (rxn10205_c), EC 2.3.1.15
   Glycerol-3-phosphate + fa11coa => CoA + 1-isoheptadecanoyl-sn-glycerol 3-phosphate  (cytosol)

84. isoheptadecanoyl-1-acylglycerol-3-phosphate O-acyltransferase (rxn10214_c), EC 2.3.1.51
   fa11coa + 1-isoheptadecanoyl-sn-glycerol 3-phosphate => CoA + H+ + 1,2-diisoheptadecanoyl-sn-glycerol 3-phosphate  (cytosol)

85. isoheptadecanoyl-phosphatidate cytidylyltransferase (rxn10220_c), EC 2.7.7.41
   CTP + 1,2-diisoheptadecanoyl-sn-glycerol 3-phosphate <=> PPi + H+ + CDP-1,2-diisoheptadecanoylglycerol  (cytosol)
   Genes: 1335616_._4_._peg_._791

86. isoheptadecanoyl-CDPdiacylglycerol-serine O-phosphatidyltransferase (rxn10226_c), EC 2.7.8.8
   L-Serine + CDP-1,2-diisoheptadecanoylglycerol => CMP + 2 H+ + Diisoheptadecanoylphosphatidylserine  (cytosol)

87. isoheptadecanoyl-phosphatidylserine decarboxylase (rxn10232_c), EC 4.1.1.65
   2 H+ + Diisoheptadecanoylphosphatidylserine => CO2 + Diisoheptadecanoylphosphatidylethanolamine  (cytosol)

88. isoheptadecanoyl-phosphatidic acid phosphatase (rxn10238_c), EC 3.1.3.4
   H2O + 1,2-diisoheptadecanoyl-sn-glycerol 3-phosphate => Phosphate + H+ + 1,2-Diisoheptadecanoyl-sn-glycerol  (cytosol)

89. isoheptadecanoyl-UDP-glucosyltransferase (monoglucosyl) (rxn10283_c)
   UDP-glucose + 1,2-Diisoheptadecanoyl-sn-glycerol => UDP + Monoglucosyl-1,2 diisoheptadecanoylglycerol  (cytosol)

90. isoheptadecanoyl-UDP-glucosyltransferase (diglucosyl) (rxn10274_c)
   UDP-glucose + Monoglucosyl-1,2 diisoheptadecanoylglycerol => UDP + Diglucosyl-1,2 diisoheptadecanoylglycerol  (cytosol)

91. isoheptadecanoyl-lipoteichoic acid synthesis (n=24), linked, unsubstituted (rxn10292_c), EC 2.7.8.12
   24 CDPglycerol + Diglucosyl-1,2 diisoheptadecanoylglycerol => 24 CMP + 24 H+ + Isoheptadecanoyllipoteichoic acid (n=24), linked, unsubstituted  (cytosol)

92. isoheptadecanoyl-lipoteichoic acid synthesis (n=24), linked, glucose substituted (rxn10301_c), EC 2.4.1.52
   24 UDP-glucose + Isoheptadecanoyllipoteichoic acid (n=24), linked, unsubstituted <=> 24 UDP + Isoheptadecanoyllipoteichoic acid (n=24), linked, glucose substituted  (cytosol)
   Genes: 1335616_._4_._peg_._1755 or 1335616_._4_._peg_._803

93. isoheptadecanoyl-lipoteichoic acid synthesis (n=24), unlinked, D-alanine substituted (rxn10319_c)
   24 ATP + 24 D-Alanine + Isoheptadecanoyllipoteichoic acid (n=24), linked, unsubstituted => 24 PPi + 24 AMP + 48 H+ + Isoheptadecanoyllipoteichoic acid (n=24), linked, D-alanine substituted  (cytosol)

94. isoheptadecanoyl-lipoteichoic acid synthesis (n=24), linked, N-acetylglucosamine substituted (rxn10310_c), EC 2.7.8.-
   24 UDP-N-acetylglucosamine + Isoheptadecanoyllipoteichoic acid (n=24), linked, unsubstituted => 24 UDP + Isoheptadecanoyllipoteichoic acid (n=24), linked, N-acetyl-D-glucosamine  (cytosol)

95. Lysophospholipase L2 (2-acylglycerophosphoethanolamine, n-C14:0) (rxn08839_c), EC 3.1.1.5
   H2O + 2-Acyl-sn-glycero-3-phosphoethanolamine tetradecanoyl <=> H+ + Glycerophosphoethanolamine + Myristic acid  (cytosol)
   Genes: 1335616_._4_._peg_._733

96. Lysophospholipase L2 (2-acylglycerophosphoethanolamine, n-C18:1) (rxn08844_c), EC 3.1.1.5
   H2O + 2-Acyl-sn-glycero-3-phosphoethanolamine octadec-11-enoyl <=> H+ + Glycerophosphoethanolamine + octadecenoate  (cytosol)
   Genes: 1335616_._4_._peg_._733

97. Lysophospholipase L2 (2-acylglycerophosphoethanolamine, n-C18:0) (rxn08843_c), EC 3.1.1.5
   H2O + 2-Acyl-sn-glycero-3-phosphoethanolamine (n-C18:0) <=> H+ + Glycerophosphoethanolamine + ocdca  (cytosol)
   Genes: 1335616_._4_._peg_._733

98. Lysophospholipase L1 (2-acylglycerophosphoethanolamine, n-C14:0) (periplasm) (rxn08804_c), EC 3.1.1.5
   H2O + 1-Acyl-sn-glycero-3-phosphoethanolamine tetradecanoyl <=> H+ + Glycerophosphoethanolamine + Myristic acid  (cytosol)
   Genes: 1335616_._4_._peg_._733

99. Lysophospholipase L1 (2-acylglycerophosphoethanolamine, n-C12:0) (periplasm) (rxn08803_c), EC 3.1.1.5
   H2O + 1-Acyl-sn-glycero-3-phosphoethanolamine dodecanoyl <=> H+ + Glycerophosphoethanolamine + ddca  (cytosol)
   Genes: 1335616_._4_._peg_._733

100. Lysophospholipase L1 (2-acylglycerophosphoethanolamine, n-C16:0) (periplasm) (rxn08806_c), EC 3.1.1.5
   H2O + 1-Acyl-sn-glycero-3-phosphoethanolamine hexadecanoyl <=> H+ + Palmitate + Glycerophosphoethanolamine  (cytosol)
   Genes: 1335616_._4_._peg_._733

101. Lysophospholipase L1 (2-acylglycerophosphoglycerol, n-C16:0) (periplasm) (rxn08813_c), EC 3.1.1.5
   H2O + 1-Acyl-sn-glycero-3-phosphoglycerol hexadecanoyl <=> H+ + Palmitate + Glycerophosphoglycerol  (cytosol)
   Genes: 1335616_._4_._peg_._733

102. Lysophospholipase L2 (2-acylglycerophosphoglycerol, n-C16:0) (rxn08848_c), EC 3.1.1.5
   H2O + 2-Acyl-sn-glycero-3-phosphoglycerol hexadecanoyl <=> H+ + Palmitate + Glycerophosphoglycerol  (cytosol)
   Genes: 1335616_._4_._peg_._733

103. Lysophospholipase L1 (2-acylglycerophosphoglycerol, n-C16:1) (periplasm) (rxn08814_c), EC 3.1.1.5
   H2O + 1-Acyl-sn-glycero-3-phosphoglycerol hexadec-9-enoyl <=> H+ + Glycerophosphoglycerol + hexadecenoate  (cytosol)
   Genes: 1335616_._4_._peg_._733

104. Lysophospholipase L2 (2-acylglycerophosphoglycerol, n-C12:0) (rxn08845_c), EC 3.1.1.5
   H2O + 2-Acyl-sn-glycero-3-phosphoglycerol dodecanoyl <=> H+ + ddca + Glycerophosphoglycerol  (cytosol)
   Genes: 1335616_._4_._peg_._733

105. Lysophospholipase L1 (2-acylglycerophosphoglycerol, n-C12:0) (periplasm) (rxn08810_c), EC 3.1.1.5
   H2O + 1-Acyl-sn-glycero-3-phosphoglycerol dodecanoyl <=> H+ + ddca + Glycerophosphoglycerol  (cytosol)
   Genes: 1335616_._4_._peg_._733

106. Lysophospholipase L1 (2-acylglycerophosphoglycerol, n-C18:0) (periplasm) (rxn08815_c), EC 3.1.1.5
   H2O + 1-Acyl-sn-glycero-3-phosphoglycerol octadecanoyl <=> H+ + ocdca + Glycerophosphoglycerol  (cytosol)
   Genes: 1335616_._4_._peg_._733

107. Lysophospholipase L2 (2-acylglycerophosphoglycerol, n-C18:0) (rxn08850_c), EC 3.1.1.5
   H2O + 2-Acyl-sn-glycero-3-phosphoglycerol octadecanoyl <=> H+ + ocdca + Glycerophosphoglycerol  (cytosol)
   Genes: 1335616_._4_._peg_._733

108. Phospholipase A1 (phosphatidate, n-C18:0) (periplasm) (rxn09128_c), EC 3.1.1.32
   H+ + ocdca + 2-octadecanoyl-sn-glycerol 3-phosphate => H2O + 1,2-dioctadecanoyl-sn-glycerol 3-phosphate  (cytosol)

109. CDP-diacylglycerol synthetase (n-C18:0) (rxn08311_c), EC 2.7.7.41
   CTP + 1,2-dioctadecanoyl-sn-glycerol 3-phosphate <=> PPi + H+ + CDP-1,2-dioctadecanoylglycerol  (cytosol)
   Genes: 1335616_._4_._peg_._791

110. Phosphatidylserine syntase (n-C18:0) (rxn09210_c), EC 2.7.8.8
   L-Serine + CDP-1,2-dioctadecanoylglycerol => CMP + 2 H+ + phosphatidylserine dioctadecanoyl  (cytosol)

111. Phosphatidylserine decarboxylase (n-C18:0) (rxn09202_c), EC 4.1.1.65
   2 H+ + phosphatidylserine dioctadecanoyl => CO2 + phosphatidylethanolamine dioctadecanoyl  (cytosol)

112. Phosphatidate phosphatase (n-C18:0) (rxn09067_c), EC 3.1.3.4
   H2O + 1,2-dioctadecanoyl-sn-glycerol 3-phosphate => Phosphate + H+ + 1,2-Diacyl-sn-glycerol dioctadecanoyl  (cytosol)

113. stearoyl-UDP-glucosyltransferase (monoglucosyl) (rxn10282_c)
   UDP-glucose + 1,2-Diacyl-sn-glycerol dioctadecanoyl => UDP + Monoglucosyl-1,2 distearoylglycerol  (cytosol)

114. stearoyl-UDP-glucosyltransferase (diglucosyl) (rxn10273_c)
   UDP-glucose + Monoglucosyl-1,2 distearoylglycerol => UDP + Diglucosyl-1,2 distearoylglycerol  (cytosol)

115. stearoyl-lipoteichoic acid synthesis (n=24), linked, unsubstituted (rxn10291_c), EC 2.7.8.12
   24 CDPglycerol + Diglucosyl-1,2 distearoylglycerol => 24 CMP + 24 H+ + Stearoyllipoteichoic acid (n=24), linked, unsubstituted  (cytosol)

116. stearoyl-lipoteichoic acid synthesis (n=24), linked, glucose substituted (rxn10300_c), EC 2.4.1.52
   24 UDP-glucose + Stearoyllipoteichoic acid (n=24), linked, unsubstituted <=> 24 UDP + Stearoyllipoteichoic acid (n=24), linked, glucose substituted  (cytosol)
   Genes: 1335616_._4_._peg_._1755 or 1335616_._4_._peg_._803

117. stearoyl-lipoteichoic acid synthesis (n=24), unlinked, D-alanine substituted (rxn10318_c)
   24 ATP + 24 D-Alanine + Stearoyllipoteichoic acid (n=24), linked, unsubstituted => 24 PPi + 24 AMP + 48 H+ + Stearoyllipoteichoic acid (n=24), linked, D-alanine substituted  (cytosol)

118. stearoyl-lipoteichoic acid synthesis (n=24), linked, N-acetylglucosamine substituted (rxn10309_c), EC 2.7.8.-
   24 UDP-N-acetylglucosamine + Stearoyllipoteichoic acid (n=24), linked, unsubstituted => 24 UDP + Stearoyllipoteichoic acid (n=24), linked, N-acetyl-D-glucosamine  (cytosol)

119. Lysophospholipase L1 (2-acylglycerophosphoglycerol, n-C14:1) (periplasm) (rxn08812_c), EC 3.1.1.5
   H2O + 1-Acyl-sn-glycero-3-phosphoglycerol tetradec-7-enoyl <=> H+ + Glycerophosphoglycerol + tetradecenoate  (cytosol)
   Genes: 1335616_._4_._peg_._733

120. Lysophospholipase L2 (2-acylglycerophosphoglycerol, n-C14:0) (rxn08846_c), EC 3.1.1.5
   H2O + 2-Acyl-sn-glycero-3-phosphoglycerol tetradecanoyl <=> H+ + Glycerophosphoglycerol + Myristic acid  (cytosol)
   Genes: 1335616_._4_._peg_._733

121. Lysophospholipase L2 (2-acylglycerophosphoglycerol, n-C18:1) (rxn08851_c), EC 3.1.1.5
   H2O + 2-Acyl-sn-glycero-3-phosphoglycerol octadec-11-enoyl <=> H+ + Glycerophosphoglycerol + octadecenoate  (cytosol)
   Genes: 1335616_._4_._peg_._733

122. Lysophospholipase L1 (2-acylglycerophosphoglycerol, n-C14:0) (periplasm) (rxn08811_c), EC 3.1.1.5
   H2O + 1-Acyl-sn-glycero-3-phosphoglycerol tetradecanoyl <=> H+ + Glycerophosphoglycerol + Myristic acid  (cytosol)
   Genes: 1335616_._4_._peg_._733

123. Lysophospholipase L1 (2-acylglycerophosphoglycerol, n-C18:1) (periplasm) (rxn08816_c), EC 3.1.1.5
   H2O + 1-Acyl-sn-glycero-3-phosphoglycerol octadec-11-enoyl <=> H+ + Glycerophosphoglycerol + octadecenoate  (cytosol)
   Genes: 1335616_._4_._peg_._733

124. Lysophospholipase L2 (2-acylglycerophosphoglycerol, n-C16:1) (rxn08849_c), EC 3.1.1.5
   H2O + 2-Acyl-sn-glycero-3-phosphoglycerol hexadec-9-enoyl <=> H+ + Glycerophosphoglycerol + hexadecenoate  (cytosol)
   Genes: 1335616_._4_._peg_._733

125. fatty-acid--CoA ligase (hexadecenoate), peroxisomal (rxn09450_c)
   ATP + CoA + hexadecenoate => PPi + AMP + Hexadecenoyl-CoA  (cytosol)
   Genes: 1335616_._4_._peg_._1500 or 1335616_._4_._peg_._1505

126. Lysophospholipase L2 (2-acylglycerophosphoethanolamine, n-C16:1) (rxn08842_c), EC 3.1.1.5
   H2O + 2-Acyl-sn-glycero-3-phosphoethanolamine hexadec-9-enoyl <=> H+ + Glycerophosphoethanolamine + hexadecenoate  (cytosol)
   Genes: 1335616_._4_._peg_._733

127. Lysophospholipase L1 (2-acylglycerophosphoethanolamine, n-C14:1) (periplasm) (rxn08805_c), EC 3.1.1.5
   H2O + 1-Acyl-sn-glycero-3-phosphoethanolamine tetradec-7-enoyl <=> H+ + Glycerophosphoethanolamine + tetradecenoate  (cytosol)
   Genes: 1335616_._4_._peg_._733

128. fatty-acid--CoA ligase (octadecenoate) (rxn09448_c)
   ATP + CoA + octadecenoate => PPi + AMP + Octadecenoyl-CoA  (cytosol)
   Genes: 1335616_._4_._peg_._1500 or 1335616_._4_._peg_._1505

129. isopentadecanoyl-lipoteichoic acid synthesis (n=24), linked, glucose substituted (rxn10304_c), EC 2.4.1.52
   24 UDP-glucose + Isopentadecanoyllipoteichoic acid (n=24), linked, unsubstituted <=> 24 UDP + Isopentadecanoyllipoteichoic acid (n=24), linked, glucose substituted  (cytosol)
   Genes: 1335616_._4_._peg_._1755 or 1335616_._4_._peg_._803

130. Deoxylimonate A-ring-lactonohydrolase (rxn06488_c), EC 3.1.1.46
   H2O + Deoxylimonate <=> H+ + Deoxylimononic acid D-ring-lactone  (cytosol)
   Genes: 1335616_._4_._peg_._733

131. isohexadecanoyl-phosphatidate cytidylyltransferase (rxn10225_c), EC 2.7.7.41
   CTP + 1,2-diisohexadecanoyl-sn-glycerol 3-phosphate <=> PPi + H+ + CDP-1,2-diisohexadecanoylglycerol  (cytosol)
   Genes: 1335616_._4_._peg_._791

132. rxn03463 (rxn03463_c), EC 2.4.99.8
   CMP-N-acetylneuraminate + GT1a <=> CMP + H+ + GQ1  (cytosol)
   Genes: 1335616_._4_._peg_._975